One subsystem of AGORA2 Haemophilus haemolyticus M21639, a genome-scale metabolic model of Haemophilus haemolyticus M21639, version 2.01: 5 reactions and 12 genes.
Reactions are grouped by the subsystem they have in other AGORA2 strains.

1. 2-Hydroxy-3-oxoadipate glyoxylate-lyase (carboxylating)
   2-Hydroxy-3-oxoadipate + CO2 <=> 2-Oxoglutarate + glyoxylate + H+  (cytoplasm)
   Genes: WP_044232166.1 or GGE_RS01785

2. Glycolate dehydrogenase (NAD), EC 1.1.1.26
   glyoxylate + H+ + NADH => glycolate + NAD+  (cytoplasm)
   Genes: GGE_RS07095 or WP_005641982.1
   MetaNetX MNXR2759

3. Formate Dehydrogenase, EC 1.2.1.2
   Formate + NAD+ => CO2 + NADH  (cytoplasm)
   Genes: GGE_RS11280 or GGE_RS11285 or GGE_RS11275 or GGE_RS11290
   Rhea 15988; KEGG R00519; MetaNetX MNXR99475

4. Glycerate Kinase, EC 2.7.1.165, 2.7.1.31
   ATP + D-glycerate => D-Glycerate 2-phosphate + ADP + H+  (cytoplasm)
   Genes: GGE_RS05985 or WP_005641647.1
   KEGG R08572; MetaNetX MNXR100329

5. Phosphoglycolate Phosphatase, EC 3.1.3.18
   2-phosphonatoglycolate(3-) + H2O => glycolate + phosphate  (cytoplasm)
   Genes: WP_005640297.1 or GGE_RS02440
   MetaNetX MNXR4193

Genes: WP_044232166.1, GGE_RS01785, GGE_RS11280, GGE_RS11285, GGE_RS11275, GGE_RS11290, GGE_RS05985, WP_005641647.1, GGE_RS07095, WP_005641982.1, WP_005640297.1, GGE_RS02440

Subsystem: Glyoxylate and dicarboxylate metabolism